Butanoate metabolism in Corynebacterium oculi
Subsystem of 1544416.3 (emmamglass/ProbioticsAndWomensHealth), a genome-scale metabolic model of Corynebacterium oculi. It holds 5 reactions and 2 genes.
The model file names no subsystems; reactions are grouped by the subsystem or pathway that their identifiers have in BiGG, VMH, KEGG or MetaCyc, so a group may be only a fragment of its pathway.
Gene identifiers with a prefix, such as cfk:CFRA_04455, appear to be sequence matches in KEGG and can belong to other species.

1. (S)-2-Hydroxy-2-Methyl-3-Oxobutanoate Carboxy-Lyase (rxn15383_c), EC 4.1.1.5
   (2S)-2-hydroxy-2-methyl-3-oxobutanoate + H+ → (-)-acetoin + CO2  (cytosol)
   Genes: cfk:CFRA_04455

2. (R)-Acetoin:NAD+ oxidoreductase (rxn15373_c), EC 1.1.1.303
   NAD + (-)-acetoin ⇌ NADH + H+ + DTYL  (cytosol)
   Genes: scl:sce8810

3. Acetoin:NAD+ oxidoreductase (rxn01685_c), EC 1.1.1.-, 1.1.1.304, 1.1.1.5
   ACTN + NAD ⇌ DTYL + NADH + H+  (cytosol)
   Genes: scl:sce8810

4. (S,S)-Butane-2,3-diol:NAD+ oxidoreductase (rxn01686_c), EC 1.1.1.76
   (S,S)-2,3-Butanediol + NAD ⇌ NADH + H+ + ACTN  (cytosol)
   Genes: scl:sce8810

5. (R,R)-Butane-2,3-diol:NAD+ oxidoreductase (rxn02112_c), EC 1.1.1.4
   BDOH + NAD ⇌ NADH + H+ + ACTN  (cytosol)
   Genes: scl:sce8810

Genes: cfk:CFRA_04455, scl:sce8810